# Carbon fixation pathways in prokaryotes - Dactylosporangium vinaceum NRRL B-16293
KEGG pathway dmat00720
Organism: Dactylosporangium vinaceum NRRL B-16293 (Prokaryotes > Bacteria > Actinomycetota > Dactylosporangium)
Genes are placed on KEGG's reference pathway by orthology. The organism may not use every step.
Class: Metabolism > Energy metabolism

Carbon fixation is an important pathway for autotrophs living in various environments. Plants and cyanobacteria fix CO2 as organic compounds using solar energy mainly by the reductive pentose phosphate cycle (also called Calvin cycle, Calvin-Benson cycle, or Calvin-Benson-Bassham cycle). There are, at least, five additional carbon fixation pathways known to exist in autotrophic bacteria and archaea, which differ in reducing compounds, energy source, and oxygen sensitivity of enzymes. (i) The reductive citric acid cycle (Arnon-Buchanan cycle) is found in microaerophiles and anaerobes, such as green sulfur bacteria. In one complete turn of this cycle, four molecules of CO2 are fixed by the enzymes that are sensitive to oxygen, resulting in the production of one molecule of oxaloacetate, which is itself an intermediate of the cycle. (ii) The reductive acetyl-CoA pathway (Wood-Ljungdahl pathway) is found in strictly anaerobic bacteria and archaea (Proteobacteria, Planctomycetes, Spirochaetes, and Euryarchaeota), some of which are methane-forming. A bifunctional enzyme, carbon monoxide dehydrogenase/acetyl-CoA synthase, catalyzes the reactions from CO2 to CO and from CO2 to a methyl group, and then to generate acetyl-CoA. (iii) The 3-hydroxypropionate bicycle is found in some green non-sulphur bacteria of the family Chloroflexaceae. In one complete turn of this bicycle, three molecules of bicarbonate are converted into one molecule of pyruvate. In addition, this bicycle provides the secondary benefit of useful intermediates for biosynthesis: acetyl-CoA, glyoxylate, and succinyl-CoA. (iv) The hydroxypropionate-hydroxybutyrate cycle is found in aerobic Crenarchaeota, Acidianus, Metallosphaera, and Sulfolobales. Some of the intermediates and the carboxylation reactions are the same as in the 3-hydroxypropionate bicycle. One complete turn of this cycle generates two molecules of acetyl-CoA, one of which is reutilized in the the cycle and the other is removed for cell material biosynthesis. (v) The dicarboxylate-hydroxybutyrate cycle was named after its intermediates: succinate (a kind of dicarboxylate) and hydroxybutyrate. This cycle has been found only in Ignicoccus hospitals, a strictly anaerobic hyperthermophilic archaea. Recent genome study suggests that this cycle may exist in Desulfurococcales (to which Ignicoccus belongs) and Thermoproteales (a taxon close to the origin of archaea). The first half of the cycle, from acetyl-CoA to succinate-CoA, corresponds to the reductive citric acid cycle and the latter half of the cycle, from succinate-CoA to two molecules of acetyl-CoA, corresponds to the hydroxypropionate-hydroxybutyrate cycle.

## Phosphate acetyltransferase-acetate kinase pathway, acetyl-CoA => acetate (module M00579, complete in this genome)
1. Acetyl-CoA <=> Acetyl phosphate. Acetyl-CoA + Orthophosphate <=> CoA + Acetyl phosphate (R00230, EC 2.3.1.8). Catalysed by phosphate acetyltransferase: pta (Dmats_12520).
2. Acetyl phosphate <=> Acetate. ATP + Acetate <=> ADP + Acetyl phosphate (R00315, EC 2.7.2.1). Catalysed by acetate kinase: Dmats_12515.

## Reductive citrate cycle (Arnon-Buchanan cycle) (module M00173, partly present)
1. Acetyl-CoA => Pyruvate. 2 Reduced ferredoxin + Acetyl-CoA + CO2 + 2 H+ <=> 2 Oxidized ferredoxin + Pyruvate + CoA (R01196, EC 1.2.7.11). Catalysed by 2-oxoglutarate/2-oxoacid ferredoxin oxidoreductase subunit alpha: Dmats_03590, Dmats_17220; 2-oxoglutarate/2-oxoacid ferredoxin oxidoreductase subunit beta: Dmats_03595, Dmats_17225.
2. Pyruvate => Phosphoenolpyruvate. ATP + Pyruvate + Orthophosphate <=> AMP + Phosphoenolpyruvate + Diphosphate (R00206, EC 2.7.9.1). Catalysed by pyruvate, orthophosphate dikinase: ppdK (Dmats_19060), ppdK (Dmats_40675).
3. Phosphoenolpyruvate => Oxaloacetate. Orthophosphate + Oxaloacetate <=> H2O + Phosphoenolpyruvate + CO2 (R00345, EC 4.1.1.31). Catalysed by phosphoenolpyruvate carboxylase: ppc (Dmats_43880).
  Alternative to steps 2-3: Pyruvate => Oxaloacetate. ATP + Pyruvate + HCO3- <=> ADP + Orthophosphate + Oxaloacetate (R00344, EC 6.4.1.1). Catalysed by pyruvate carboxylase subunit A: Dmats_00175.
4. Oxaloacetate => (S)-Malate. (S)-Malate + NAD+ <=> Oxaloacetate + NADH + H+ (R00342, EC 1.1.1.37). Catalysed by malate dehydrogenase: Dmats_23230.
5. (S)-Malate <=> Fumarate. (S)-Malate <=> Fumarate + H2O (R01082, EC 4.2.1.2). Catalysed by fumarate hydratase, class I: Dmats_01430; fumarate hydratase, class II: Dmats_01550.
6. Fumarate <=> Succinate. Quinone + Succinate <=> Hydroquinone + Fumarate (R02164, EC 1.3.5.1). Catalysed by succinate dehydrogenase flavoprotein subunit: Dmats_04735, Dmats_13610; succinate dehydrogenase iron-sulfur subunit: Dmats_04730, Dmats_13615.
7. Succinate => Succinyl-CoA. ATP + Succinate + CoA <=> ADP + Orthophosphate + Succinyl-CoA (R00405, EC 6.2.1.5). Catalysed by succinyl-CoA synthetase alpha subunit: sucD (Dmats_43975); succinyl-CoA synthetase beta subunit: sucC (Dmats_43980).
8. Succinyl-CoA => 2-Oxoglutarate. 2 Reduced ferredoxin + Succinyl-CoA + CO2 + 2 H+ <=> 2 Oxidized ferredoxin + 2-Oxoglutarate + CoA (R01197, EC 1.2.7.11, 1.2.7.3). Catalysed by 2-oxoglutarate/2-oxoacid ferredoxin oxidoreductase subunit alpha: Dmats_03590, Dmats_17220; 2-oxoglutarate/2-oxoacid ferredoxin oxidoreductase subunit beta: Dmats_03595, Dmats_17225; 2-oxoglutarate ferredoxin oxidoreductase subunit delta: Dmats_17235.
9. 2-Oxoglutarate => Isocitrate. Isocitrate + NADP+ <=> 2-Oxoglutarate + CO2 + NADPH + H+ (R00267, EC 1.1.1.42). Catalysed by isocitrate dehydrogenase: Dmats_43925.
10. Isocitrate => cis-Aconitate. Isocitrate <=> cis-Aconitate + H2O (R01900, EC 4.2.1.3). Catalysed by aconitate hydratase: Dmats_09925.
11. cis-Aconitate => Citrate. Citrate <=> cis-Aconitate + H2O (R01325, EC 4.2.1.3). Catalysed by aconitate hydratase: Dmats_09925.
12. Citrate => (3S)-Citryl-CoA. Reaction R01322. No gene is listed for this step.
13. (3S)-Citryl-CoA => Oxaloacetate + Acetyl-CoA. Reaction R00354. No gene is listed for this step.

## Further reactions
  Acetyl-CoA => Malonyl-CoA. ATP + Acetyl-CoA + HCO3- <=> ADP + Orthophosphate + Malonyl-CoA (R00742, EC 6.4.1.2). Catalysed by acetyl-CoA carboxylase biotin carboxyl carrier protein: Dmats_05925.
  (S)-Methylmalonyl-CoA => (R)-Methylmalonyl-CoA. (R)-Methylmalonyl-CoA <=> (S)-Methylmalonyl-CoA (R02765, EC 5.1.99.1). Catalysed by methylmalonyl-CoA/ethylmalonyl-CoA epimerase: mce (Dmats_07130).
  (R)-Methylmalonyl-CoA <=> Succinyl-CoA (R00833, EC 5.4.99.2). Catalysed by methylmalonyl-CoA mutase: scpA (Dmats_12825), Dmats_12830.
  4-Hydroxybutyryl-CoA => Crotonoyl-CoA. 4-Hydroxybutyryl-CoA <=> Crotonoyl-CoA + H2O (R10782, EC 4.2.1.120). Catalysed by 4-hydroxybutyryl-CoA dehydratase / vinylacetyl-CoA-Delta-isomerase: Dmats_12455.
  Acetoacetyl-CoA => Acetyl-CoA. 2 Acetyl-CoA <=> CoA + Acetoacetyl-CoA (R00238, EC 2.3.1.16, 2.3.1.9). Catalysed by acetyl-CoA C-acetyltransferase: Dmats_07135, Dmats_14060, Dmats_14065, Dmats_17085, Dmats_17100, Dmats_22965, Dmats_43680, Dmats_46720.
  10-Formyltetrahydrofolate => 5,10-Methenyltetrahydrofolate. 5,10-Methenyltetrahydrofolate + H2O <=> 10-Formyltetrahydrofolate + H+ (R01655, EC 3.5.4.9). Catalysed by methylenetetrahydrofolate dehydrogenase (NADP+) / methenyltetrahydrofolate cyclohydrolase: Dmats_43945, Dmats_48240.
  5,10-Methenyltetrahydrofolate => 5,10-Methylenetetrahydrofolate. 5,10-Methylenetetrahydrofolate + NADP+ <=> 5,10-Methenyltetrahydrofolate + NADPH (R01220, EC 1.5.1.5). Catalysed by methylenetetrahydrofolate dehydrogenase (NADP+) / methenyltetrahydrofolate cyclohydrolase: Dmats_43945, Dmats_48240.
  5,10-Methylenetetrahydrofolate => 5-Methyltetrahydrofolate. 5-Methyltetrahydrofolate + NAD+ <=> 5,10-Methylenetetrahydrofolate + NADH + H+ (R07168, EC 1.5.1.54). Catalysed by methylenetetrahydrofolate reductase (NADH): metF (Dmats_38975).
  Acetate => Acetyl-CoA. ATP + Acetate + CoA <=> AMP + Diphosphate + Acetyl-CoA (R00235, EC 6.2.1.1). Catalysed by acetyl-CoA synthetase: acs (Dmats_01135), Dmats_29865.

## Modules complete in this genome
  Phosphate acetyltransferase-acetate kinase pathway, acetyl-CoA => acetate (M00579)
